One subsystem of AGORA2 Streptococcus mutans TCI 96, a genome-scale metabolic model of Streptococcus mutans TCI 96, version 2.01: 169 reactions and 118 genes.

1. Demand for ATP, Cytosolic
   ATP + H2O → ADP + H+ + phosphate  (cytosol)

2. DNA replication
   → DNA replication  (cytosol)
   Genes: unknown gene and K5M_RS0106350 and (WP_019323633.1 or K5M_RS0104800) and K5M_RS0105205 and (K5M_RS0104290 or topA [WP_002262866.1]) and K5M_RS0102460 and (K5M_RS0103485 or WP_025989434.1) and (K5M_RS0105505 or WP_002263167.1) and (dnaA [WP_002262648.1] or K5M_RS0100005) and K5M_RS0102625 and K5M_RS0106495 and unknown gene and K5M_RS0107020 and K5M_RS0101960 and K5M_RS0105135 and K5M_RS0105055 and K5M_RS0107260 and K5M_RS0105195 and (WP_019323800.1 or I6L88_RS00510 [WP_002261867.1] or K5M_RS0107875) and K5M_RS0107255 and K5M_RS0100010 and K5M_RS0108085 and K5M_RS0106650

3. Protein biosynthesis
   → Protein biosynthesis  (cytosol)
   Genes: K5M_RS0103470 and K5M_RS0108505 and K5M_RS0108940 and K5M_RS0108565 and K5M_RS0101440 and K5M_RS0108920 and unknown gene and K5M_RS0108415 and K5M_RS0101445 and K5M_RS0101810 and K5M_RS0107520 and K5M_RS0102740 and K5M_RS0108455 and K5M_RS0106335 and K5M_RS0108545 and K5M_RS0100695 and (K5M_RS0107695 or K5M_RS0108935) and K5M_RS0104865 and K5M_RS0104090 and K5M_RS0102320 and K5M_RS0108555 and K5M_RS0109090 and K5M_RS0108535 and K5M_RS0103695 and K5M_RS0108530 and unknown gene and K5M_RS0107685 and K5M_RS0108465 and unknown gene and K5M_RS0107985 and K5M_RS0100690 and K5M_RS0108495 and K5M_RS0106855 and K5M_RS0107870 and K5M_RS0108540 and (fmt [WP_002263042.1] or K5M_RS0101965) and K5M_RS0105665 and K5M_RS0100465 and K5M_RS0108590 and K5M_RS0100630 and K5M_RS0108560 and K5M_RS0100610 and K5M_RS0108620 and K5M_RS0101350 and K5M_RS0109075 and K5M_RS0108570 and K5M_RS0103620 and K5M_RS0108510 and K5M_RS0108525 and K5M_RS0107690 and K5M_RS0101300 and K5M_RS0106345 and K5M_RS0108470 and K5M_RS0108500 and K5M_RS0108585 and K5M_RS0108515 and K5M_RS0109175 and K5M_RS0108950 and K5M_RS0106665 and K5M_RS0106910 and unknown gene and K5M_RS0101805 and K5M_RS0108550 and K5M_RS0103610 and K5M_RS0103280 and (K5M_RS0106775 or K5M_RS0108215 or K5M_RS0108955) and K5M_RS0107880 and K5M_RS0108580 and unknown gene and K5M_RS0108190 and K5M_RS0105555 and K5M_RS0102980 and K5M_RS0105605 and (K5M_RS0100055 or WP_019323430.1) and K5M_RS0108475 and K5M_RS0102975 and K5M_RS0104095

4. RNA transcription
   → RNA transcription  (cytosol)
   Genes: K5M_RS0103490 and (K5M_RS0101330 or WP_002262511.1) and K5M_RS0108460 and K5M_RS0108400 and K5M_RS0108405 and K5M_RS0101700 and unknown genes and K5M_RS0103845 and K5M_RS0106370 and K5M_RS0106365 and K5M_RS0103710 and (K5M_RS0106355 or rnc [WP_002266141.1])

Boundary reactions, cytosol, leaves the system: 2-(Hydroxymethyl)phenol; 4-Hydroxy-benzyl alcohol; 5-deoxyribose; 5-Methylthio-D-ribose; Hydroquinone; teichuronic acid (GlcA + GalNac, 45 repeating unit).

Boundary reactions, cytosol, both ways: 4,5-dihydroxy-2,3-pentanedione; Produced biomass; Peptidoglycan polymer (n-1 subunits).

Boundary reactions, extracellular space, both ways: meso-2,6-Diaminoheptanedioate; 4-Aminobenzoate; 7-Aminoclonazepam; chenodeoxycholate; L-cysteate(1-); Acetate; Acetaldehyde; N-acetyl-D-glucosamine; (R)-Acetoin; Adenine; L-alanine; L-alanyl-L-aspartate; L-alanyl-L-glutamine; L-alanyl-L-glutamate; L-alanylglycine; L-alanyl-L-histidine; L-alanyl-L-leucine; L-alanyl-L-threonine; 7-Amino Nitrozepam; L-arabinose; Arbutin; L-arginine; Arsenobetaine; L-aspartate; Biotin; butanesulfonate; benzoate; Benzamide; calcium(2+); Cadmium; cellobiose; L-cysteinylglycine; Chloramphenicol; Choline; Cholate; Choline sulfate; Citrate; Chloride; Carbon dioxide; Co2+; L-Carnitine; crotonobetaine; Cu2+; L-cysteine; Clonazepam; deoxycholic acid; Gemcitabine; 2,2-Difluorodeoxyuridine; glycochenodeoxycholate; Diacetyl; ethanesulfonate; Ethanol; Fe2+; Fe3+; Ferrichrome; Folate; Formate; D-Fructose; Fumarate; D-Galactose; galactitol; D-Glucosamine; gamma-butyrobetaine; glycocholate; D-glucose; L-glutamine; L-glutamate; Glycine; Glycyl-L-asparagine; Glycyl-L-aspartate; glycine betaine; Gly-Cys; Glycyl-L-glutamine; Glycyl-L-glutamate; Glycylleucine; Glycyl-L-methionine; Glycylphenylalanine; Glycylproline; Glycyl-L-tyrosine; Guanine; proton; Water; Hydrogen sulfide; hexanesulfonate; Hg2+; L-histidine; Hypoxanthine; L-isoleucine; Chicory inulin; Isethionic acid; potassium; Kestose (2 fru, 1 glc inulin-type fructo-oligosaccharide); Kestopentaose (4 fru, 1 glc inulin-type fructo-oligosaccharide); Kestotetraose (3 fru, 1 glc inulin-type fructo-oligosaccharide); L-lactate; Lactose; L-leucine; L-lysine; Maltose; Maltohexaose; maltotriose; D-Mannose; mannotriose (beta-1,4); Melibiose; D-Methionine; L-methionine; L-methionyl-L-alanine; L-methionine-R-sulfoxide; L-Methionine Sulfoxide; magnesium; Mn2+; D-Mannitol; 3-(n-Morpholino)Propanesulfonic Acid; Menaquinone 7; methanesulfonate; Nicotinate; Nicotinamide; Nitrosochloramphenicol; Ammonium; NMN; Nitrazepam, Benzalin, Neozepam; O2; Lead; L-phenylalanine; Protoheme; hydrogenphosphate; (R)-Pantothenate; L-proline; Putrescine; Pyridoxamine; Raffinose; Riboflavin; Salicin; D-glucitol; L-serine; sulfate; Spermidine; starch, structure 1 (1,6-{7[1,4-Glc], 4[1,4-Glc]}); starch, structure 2 (1,6-{2[1,4-Glc], [1,4-Glc]}); Stachyose; Succinate; Sucrose; sulfoacetate; Taurine; taurocholate; taurochenodeoxycholate; Taurodeoxycholic acid; Thiamin; L-threonine; Trehalose.

Boundary reactions, extracellular space, both ways: L-tryptophan; L-tyrosine; uracil; L-valine; xylitol; Zinc.

Subsystem: Exchange/demand reaction